One subsystem of carveme_model (zimmmermann-kogadeeva-group/GEMsembler), a genome-scale metabolic model of an organism or community that the file does not name: 5 reactions and 5 genes.
The model file names no subsystems; reactions are grouped by the subsystem or pathway that their identifiers have in BiGG, VMH, KEGG or MetaCyc, so a group may be only a fragment of its pathway.

1. GALt2_3
   Beta D-Galactose [extracellular space] + H+ [extracellular space] → Beta D-Galactose [cytosol] + H+ [cytosol]

2. HMR 3951
   Sodium [extracellular space] + Sulfite [extracellular space] → Sodium [cytosol] + Sulfite [cytosol]
   Genes: WP_003642213.1

3. MALt3r
   H+ [extracellular space] + L-Malate [cytosol] → H+ [cytosol] + L-Malate [extracellular space]
   Genes: WP_003644751.1 or WP_011101262.1

4. NAt6
   H+ [extracellular space] + Sodium [extracellular space] → H+ [cytosol] + Sodium [cytosol]
   Genes: WP_011102223.1

5. D sorbitol transport in via proton symport
   H+ [extracellular space] + D-Sorbitol [extracellular space] → H+ [cytosol] + D-Sorbitol [cytosol]
   Genes: WP_011102264.1

Genes: WP_003642213.1, WP_003644751.1, WP_011101262.1, WP_011102223.1, WP_011102264.1

Subsystem: Secondary transporters